One subsystem of pcLactis_Model (pcLactis), a genome-scale metabolic model of Lactococcus cremoris subsp. cremoris MG1363: 28 reactions and 1 gene.

- TU1G1R_1030 → llmg_tRNA_36_unmodified in the cytosol. R_TU1G1R_1030_cleavage, no gene assigned.
- TU1G1R_1140 → llmg_tRNA_37_unmodified in the cytosol. R_TU1G1R_1140_cleavage, no gene assigned.
- TU1G1R_1544 → llmg_tRNA_38_unmodified in the cytosol. R_TU1G1R_1544_cleavage, no gene assigned.
- TU1G1R_178 → llmg_tRNA_09_unmodified in the cytosol. R_TU1G1R_178_cleavage, no gene assigned.
- TU1G1R_2236 → llmg_tRNA_39_unmodified in the cytosol. R_TU1G1R_2236_cleavage, no gene assigned.
- 14 H2O + TU1G1R_22 → 14 H+ + llmg_tRNA_06a_unmodified + llmg_tRNA_01_unmodified + llmg_tRNA_02_unmodified + llmg_tRNA_03_unmodified + llmg_tRNA_04_unmodified + llmg_tRNA_05_unmodified + llmg_tRNA_06_unmodified + llmg_tRNA_07_unmodified + TU1G1R_22_sub_1 + TU1G1R_22_sub_2 + TU1G1R_22_sub_3 + TU1G1R_22_sub_4 + TU1G1R_22_sub_5 + TU1G1R_22_sub_6 + TU1G1R_22_sub_7 in the cytosol. R_TU1G1R_22_cleavage, encoded by RNase_Enzyme_c.
- TU1G1R_230 → llmg_tRNA_11_unmodified in the cytosol. R_TU1G1R_230_cleavage, no gene assigned.
- TU1G1R_2536 → llmg_tRNA_40_unmodified in the cytosol. R_TU1G1R_2536_cleavage, no gene assigned.
- 20 H2O + TU1G1R_2592 → 20 H+ + llmg_rRNA_48a_unmodified + llmg_rRNA_48b_unmodified + llmg_rRNA_48c_unmodified + llmg_tRNA_48_unmodified + llmg_tRNA_47_unmodified + llmg_tRNA_46_unmodified + llmg_tRNA_45_unmodified + llmg_tRNA_44_unmodified + llmg_tRNA_43_unmodified + llmg_tRNA_42_unmodified + llmg_tRNA_41_unmodified + TU1G1R_2592_sub_1 + TU1G1R_2592_sub_2 + TU1G1R_2592_sub_3 + TU1G1R_2592_sub_4 + TU1G1R_2592_sub_5 + TU1G1R_2592_sub_6 + TU1G1R_2592_sub_7 + TU1G1R_2592_sub_8 + TU1G1R_2592_sub_9 + TU1G1R_2592_sub_10 in the cytosol. R_TU1G1R_2592_cleavage, encoded by RNase_Enzyme_c.
- TU1G1R_2834 → llmg_tRNA_49_unmodified in the cytosol. R_TU1G1R_2834_cleavage, no gene assigned.
- 2 H2O + TU1G1R_2914 → 2 H+ + llmg_2426a_unmodified + llmg_rRNA_4_unmodified + TU1G1R_2914_sub_1 in the cytosol. R_TU1G1R_2914_cleavage, encoded by RNase_Enzyme_c.
- 2 H2O + TU1G1R_2916 → 2 H+ + llmg_rRNA_4a_unmodified + llmg_tRNA_50_unmodified + TU1G1R_2916_sub_1 in the cytosol. R_TU1G1R_2916_cleavage, encoded by RNase_Enzyme_c.
- 2 H2O + TU1G1R_2974 → 2 H+ + llmg_2466a_unmodified + llmg_rRNA_5_unmodified + TU1G1R_2974_sub_1 in the cytosol. R_TU1G1R_2974_cleavage, encoded by RNase_Enzyme_c.
- 2 H2O + TU1G1R_2976 → 2 H+ + llmg_rRNA_5a_unmodified + llmg_tRNA_51_unmodified + TU1G1R_2976_sub_1 in the cytosol. R_TU1G1R_2976_cleavage, encoded by RNase_Enzyme_c.
- H2O + TU1G1R_3018 → H+ + llmg_tRNA_52_unmodified + TU1G1R_3018_sub_1 in the cytosol. R_TU1G1R_3018_cleavage, encoded by RNase_Enzyme_c.
- 18 H2O + TU1G1R_3080 → 18 H+ + llmg_rRNA_6_unmodified + llmg_rRNA_6a_unmodified + llmg_rRNA_6b_unmodified + llmg_tRNA_59_unmodified + llmg_tRNA_58_unmodified + llmg_tRNA_57_unmodified + llmg_tRNA_56_unmodified + llmg_tRNA_55_unmodified + llmg_tRNA_54_unmodified + llmg_tRNA_53_unmodified + TU1G1R_3080_sub_1 + TU1G1R_3080_sub_2 + TU1G1R_3080_sub_3 + TU1G1R_3080_sub_4 + TU1G1R_3080_sub_5 + TU1G1R_3080_sub_6 + TU1G1R_3080_sub_7 + TU1G1R_3080_sub_8 + TU1G1R_3080_sub_9 in the cytosol. R_TU1G1R_3080_cleavage, encoded by RNase_Enzyme_c.
- 10 H2O + TU1G1R_3106 → 10 H+ + llmg_rRNA_60a_unmodified + llmg_rRNA_7_unmodified + llmg_rRNA_7a_unmodified + llmg_tRNA_62_unmodified + llmg_tRNA_61_unmodified + llmg_tRNA_60_unmodified + TU1G1R_3106_sub_1 + TU1G1R_3106_sub_2 + TU1G1R_3106_sub_3 + TU1G1R_3106_sub_4 + TU1G1R_3106_sub_5 in the cytosol. R_TU1G1R_3106_cleavage, encoded by RNase_Enzyme_c.
- TU1G1R_3464 → llmg_tRNA_10_unmodified in the cytosol. R_TU1G1R_3464_cleavage, no gene assigned.
- TU1G1R_350 → llmg_tRNA_12_unmodified in the cytosol. R_TU1G1R_350_cleavage, no gene assigned.
- TU1G1R_382 → llmg_tRNA_13_unmodified in the cytosol. R_TU1G1R_382_cleavage, no gene assigned.
- 2 H2O + TU1G1R_394 → 2 H+ + llmg_tRNA_14_unmodified + llmg_tRNA_15_unmodified + TU1G1R_394_sub_1 in the cytosol. R_TU1G1R_394_cleavage, encoded by RNase_Enzyme_c.
- TU1G1R_600 → llmg_tRNA_16_unmodified in the cytosol. R_TU1G1R_600_cleavage, no gene assigned.
- TU1G1R_626 → llmg_tRNA_17_unmodified in the cytosol. R_TU1G1R_626_cleavage, no gene assigned.
- 34 H2O + TU1G1R_698 → 34 H+ + llmg_rRNA_1_unmodified + llmg_rRNA_2_unmodified + llmg_rRNA_2a_unmodified + llmg_tRNA_18_unmodified + llmg_tRNA_19_unmodified + llmg_tRNA_20_unmodified + llmg_tRNA_21_unmodified + llmg_tRNA_22_unmodified + llmg_tRNA_23_unmodified + llmg_tRNA_24_unmodified + llmg_tRNA_25_unmodified + llmg_tRNA_26_unmodified + llmg_tRNA_27_unmodified + llmg_tRNA_28_unmodified + llmg_tRNA_29_unmodified + llmg_tRNA_30_unmodified + llmg_tRNA_31_unmodified + llmg_tRNA_32_unmodified + TU1G1R_698_sub_1 + TU1G1R_698_sub_2 + TU1G1R_698_sub_3 + TU1G1R_698_sub_4 + TU1G1R_698_sub_5 + TU1G1R_698_sub_6 + TU1G1R_698_sub_7 + TU1G1R_698_sub_8 + TU1G1R_698_sub_9 + TU1G1R_698_sub_10 + TU1G1R_698_sub_11 + TU1G1R_698_sub_12 + TU1G1R_698_sub_13 + TU1G1R_698_sub_14 + TU1G1R_698_sub_15 + TU1G1R_698_sub_16 + TU1G1R_698_sub_17 in the cytosol. R_TU1G1R_698_cleavage, encoded by RNase_Enzyme_c.
- TU1G1R_782 → llmg_tRNA_33_unmodified in the cytosol. R_TU1G1R_782_cleavage, no gene assigned.
- TU1G1R_798 → llmg_tRNA_34_unmodified in the cytosol. R_TU1G1R_798_cleavage, no gene assigned.
- TU1G1R_88 → llmg_tRNA_08_unmodified in the cytosol. R_TU1G1R_88_cleavage, no gene assigned.
- TU1G1R_998 → llmg_tRNA_35_unmodified in the cytosol. R_TU1G1R_998_cleavage, no gene assigned.

Subsystem: Stable RNA cleavage